Fatty acid synthesis in an organism or community that the file does not name
Subsystem of SRR9219885.asm1 (Gibbons-Lab/2021_microbiome_course_data), a genome-scale metabolic model of an organism or community that the file does not name. It holds 4 reactions and 7 genes.
The model file names no subsystems; reactions are grouped by the subsystem or pathway that their identifiers have in BiGG, VMH, KEGG or MetaCyc, so a group may be only a fragment of its pathway.

1. Fatty acid biosynthesis (n-C14:1)
   Dodecanoyl-ACP (n-C12:0ACP) + 2 H+ + Malonyl-[acyl-carrier protein] + NADPH → Acyl carrier protein + CO2 + H2O + NADP+ + Cis-tetradec-7-enoyl-[acyl-carrier protein] (n-C14:1)  (cytosol)
   Genes: (k141_254_50 and k141_254_53 and k141_34_46) or (k141_254_50 and k141_254_52 and k141_254_53 and k141_34_46)
   MetaNetX MNXR99417

2. B-ketoacyl synthetase (octadecanoate), EC 2.3.1.41
   Acetyl-CoA + 23 H+ + 8 Malonyl CoA + 16 NADPH → 8 CO2 + 9 CoA + 7 H2O + 16 NADP+ + Octadecanoate (n-C18:0)  (cytosol)
   Genes: (k141_254_50 and k141_254_52 and k141_254_53 and k141_254_54 and k141_258_35) or (k141_254_50 and k141_254_52 and k141_254_53 and k141_254_54 and k141_270_78 and k141_34_46)
   MetaNetX MNXR100911

3. B-ketoacyl synthetase (n-C18:1)
   Acetyl-CoA + 22 H+ + 8 Malonyl CoA + 15 NADPH → 8 CO2 + 9 CoA + 7 H2O + 15 NADP+ + Octadecenoate (n-C18:1)  (cytosol)
   Genes: (k141_254_50 and k141_254_52 and k141_254_53 and k141_254_54 and k141_258_35) or (k141_254_50 and k141_254_52 and k141_254_53 and k141_254_54 and k141_270_78 and k141_34_46)
   MetaNetX MNXR100915

4. B-ketoacyl synthetase (n-C16:1)
   Acetyl-CoA + 19 H+ + 7 Malonyl CoA + 13 NADPH → 7 CO2 + 8 CoA + 6 H2O + Hexadecenoate (n-C16:1) + 13 NADP+  (cytosol)
   Genes: (k141_254_50 and k141_254_52 and k141_254_53 and k141_254_54 and k141_258_35) or (k141_254_50 and k141_254_52 and k141_254_53 and k141_254_54 and k141_270_78 and k141_34_46)
   MetaNetX MNXR100923

Genes: k141_254_50, k141_254_53, k141_34_46, k141_254_52, k141_254_54, k141_258_35, k141_270_78